One subsystem of AGORA2 Vibrio parahaemolyticus RIMD 2210633, a genome-scale metabolic model of Vibrio parahaemolyticus RIMD 2210633, version 2.01: 12 reactions and 14 genes.

- (R)-3-hydroxybutanoyl-CoA(4-) + Nicotinamide adenine dinucleotide phosphate <=> Acetoacetyl-CoA + proton + Nicotinamide adenine dinucleotide phosphate - reduced in the cytosol. (R)-3-Hydroxybutanoyl-CoA:NADP+ oxidoreductase, encoded by g.421.peg.3272 or g.421.peg.3272.
- Formamide + Water => Formate + Ammonium in the cytosol. formamidase (EC 3.5.1.49), no gene assigned.
- Formate + Nicotinamide adenine dinucleotide => Carbon dioxide + Nicotinamide adenine dinucleotide - reduced in the cytosol. Formate Dehydrogenase (EC 1.2.1.2), encoded by g.421.peg.3529 or (g.421.peg.349 or g.421.peg.3828).
- Carbon dioxide + glycolaldehyde => proton + 3-hydroxypyruvate in the cytosol. Glycoaldehyde:CO2 ligase (EC 4.1.1.40), encoded by g.421.peg.4121 or g.421.peg.3817.
- Coenzyme A + proton + L-malate <=> Acetyl-CoA + glyoxylate + Water in the cytosol. Glyoxylate synthase, reversible (EC 2.3.3.9), encoded by 223926.6.553_44.peg.
- glyoxylate + Water + Nicotinamide adenine dinucleotide => 2 proton + Nicotinamide adenine dinucleotide - reduced + oxalate(2-) in the cytosol. Glyoxylate Oxidase, encoded by g.421.peg.2419 or g.421.peg.962.
- glyoxylate + proton + Nicotinamide adenine dinucleotide - reduced => glycolate + Nicotinamide adenine dinucleotide in the cytosol. Glycolate dehydrogenase (NAD) (EC 1.1.1.26), encoded by unknown gene and g.421.peg.1059.
- glyoxylate + proton + Nicotinamide adenine dinucleotide phosphate - reduced => glycolate + Nicotinamide adenine dinucleotide phosphate in the cytosol. Glycolate Dehydrogenase (NADP) (EC 1.1.1.79), encoded by g.421.peg.1059 and unknown gene.
- 2-phosphonatoglycolate(3-) + Water => glycolate + hydrogenphosphate in the cytosol. Phosphoglycolate Phosphatase (EC 3.1.3.18), encoded by g.421.peg.1941.
- 2-Hydroxy-3-oxopropanoate + proton + Nicotinamide adenine dinucleotide - reduced => D-glycerate + Nicotinamide adenine dinucleotide in the cytosol. tartronate semialdehyde reductase irreversible, encoded by g.421.peg.3920 or g.421.peg.3920.
- ATP + D-glycerate => D-Glycerate 2-phosphate + ADP + proton in the cytosol. Glycerate Kinase (EC 2.7.1.165, 2.7.1.31), encoded by g.421.peg.3348 or g.421.peg.723.
- 2-Hydroxy-3-oxopropanoate + proton + Nicotinamide adenine dinucleotide phosphate - reduced <=> D-glycerate + Nicotinamide adenine dinucleotide phosphate in the cytosol. tartronate semialdehyde reductase, NADP (EC 1.1.1.60), encoded by g.421.peg.3920 or g.421.peg.3920.

Genes: g.421.peg.3272, g.421.peg.3529, g.421.peg.349, g.421.peg.3828, g.421.peg.4121, g.421.peg.3817, g.421.peg.2419, g.421.peg.962, 223926.6.553_44.peg, g.421.peg.3348, g.421.peg.723, g.421.peg.1059, g.421.peg.1941, g.421.peg.3920

Subsystem: Glyoxylate and dicarboxylate metabolism